A KEGG organism pathway
Organism: Buchnera aphidicola 5A (Acyrthosiphon pisum) (Prokaryotes > Bacteria > Enterobacteria > Buchnera) (part 1 of 3)
Projected from a reference pathway through KEGG orthologs, so not all of it need apply to this organism.

Reaction sequence 1:
Step 1: Acetyl-[acyl-carrier protein] + Malonyl-[acyl-carrier protein] <=> Acetoacetyl-[acp]. Acetyl-[acyl-carrier protein] + Malonyl-[acyl-carrier protein] <=> Acetoacetyl-[acp] + CO2 + Acyl-carrier protein (R04355, EC 2.3.1.41). Catalysed by 3-oxoacyl-[acyl-carrier-protein] synthase I: fabB (BUAP5A_090).
Step 2: Acetoacetyl-[acp] <=> (3R)-3-Hydroxybutanoyl-[acyl-carrier protein]. (3R)-3-Hydroxybutanoyl-[acyl-carrier protein] + NADP+ <=> Acetoacetyl-[acp] + NADPH + H+ (R04533, EC 1.1.1.100). Catalysed by 3-oxoacyl-[acyl-carrier protein] reductase: fabG (BUAP5A_344).
Step 3: (3R)-3-Hydroxybutanoyl-[acyl-carrier protein] <=> But-2-enoyl-[acyl-carrier protein]. (3R)-3-Hydroxybutanoyl-[acyl-carrier protein] <=> But-2-enoyl-[acyl-carrier protein] + H2O (R04428, EC 4.2.1.59). Catalysed by 3-hydroxyacyl-[acyl-carrier-protein] dehydratase: fabZ (BUAP5A_233).
Step 4: But-2-enoyl-[acyl-carrier protein] <=> Butyryl-[acp]. Butyryl-[acp] + NAD+ <=> But-2-enoyl-[acyl-carrier protein] + NADH + H+ (R04429, EC 1.3.1.9). Catalysed by enoyl-[acyl-carrier protein] reductase I: fabI (BUAP5A_260). Alternatively: Butyryl-[acp] + NADP+ <=> But-2-enoyl-[acyl-carrier protein] + NADPH + H+ (R04430, EC 1.3.1.10). Catalysed by enoyl-[acyl-carrier protein] reductase I: fabI.
Step 5: Butyryl-[acp] + Malonyl-[acyl-carrier protein] <=> 3-Oxohexanoyl-[acp]. Butyryl-[acp] + Malonyl-[acyl-carrier protein] <=> 3-Oxohexanoyl-[acp] + CO2 + Acyl-carrier protein (R04952, EC 2.3.1.41). Catalysed by 3-oxoacyl-[acyl-carrier-protein] synthase I: fabB.
Step 6: 3-Oxohexanoyl-[acp] <=> (3R)-3-Hydroxyhexanoyl-[acyl-carrier protein]. (3R)-3-Hydroxyhexanoyl-[acyl-carrier protein] + NADP+ <=> 3-Oxohexanoyl-[acp] + NADPH + H+ (R04953, EC 1.1.1.100). Catalysed by 3-oxoacyl-[acyl-carrier protein] reductase: fabG.
Step 7: (3R)-3-Hydroxyhexanoyl-[acyl-carrier protein] <=> trans-Hex-2-enoyl-[acp]. (3R)-3-Hydroxyhexanoyl-[acyl-carrier protein] <=> trans-Hex-2-enoyl-[acp] + H2O (R04954, EC 4.2.1.59). Catalysed by 3-hydroxyacyl-[acyl-carrier-protein] dehydratase: fabZ.
Step 8: trans-Hex-2-enoyl-[acp] <=> Hexanoyl-[acp]. Hexanoyl-[acp] + NAD+ <=> trans-Hex-2-enoyl-[acp] + NADH + H+ (R04955, EC 1.3.1.9). Catalysed by enoyl-[acyl-carrier protein] reductase I: fabI. Alternatively: Hexanoyl-[acp] + NADP+ <=> trans-Hex-2-enoyl-[acp] + NADPH + H+ (R04956, EC 1.3.1.10). Catalysed by enoyl-[acyl-carrier protein] reductase I: fabI.
Step 9: Hexanoyl-[acp] + Malonyl-[acyl-carrier protein] <=> 3-Oxooctanoyl-[acp]. Hexanoyl-[acp] + Malonyl-[acyl-carrier protein] <=> 3-Oxooctanoyl-[acp] + CO2 + Acyl-carrier protein (R04957, EC 2.3.1.41). Catalysed by 3-oxoacyl-[acyl-carrier-protein] synthase I: fabB.
Step 10: 3-Oxooctanoyl-[acp] <=> (3R)-3-Hydroxyoctanoyl-[acyl-carrier protein]. (3R)-3-Hydroxyoctanoyl-[acyl-carrier protein] + NADP+ <=> 3-Oxooctanoyl-[acp] + NADPH + H+ (R04536, EC 1.1.1.100). Catalysed by 3-oxoacyl-[acyl-carrier protein] reductase: fabG.
Step 11: (3R)-3-Hydroxyoctanoyl-[acyl-carrier protein] <=> trans-Oct-2-enoyl-[acp]. (3R)-3-Hydroxyoctanoyl-[acyl-carrier protein] <=> trans-Oct-2-enoyl-[acp] + H2O (R04537, EC 4.2.1.59). Catalysed by 3-hydroxyacyl-[acyl-carrier-protein] dehydratase: fabZ.
Step 12: trans-Oct-2-enoyl-[acp] <=> Octanoyl-[acp]. Octanoyl-[acp] + NAD+ <=> trans-Oct-2-enoyl-[acp] + NADH + H+ (R04958, EC 1.3.1.9). Catalysed by enoyl-[acyl-carrier protein] reductase I: fabI. Alternatively: Octanoyl-[acp] + NADP+ <=> trans-Oct-2-enoyl-[acp] + NADPH + H+ (R04959, EC 1.3.1.10). Catalysed by enoyl-[acyl-carrier protein] reductase I: fabI.
Step 13: Octanoyl-[acp] + Malonyl-[acyl-carrier protein] <=> 3-Oxodecanoyl-[acp]. Octanoyl-[acp] + Malonyl-[acyl-carrier protein] <=> 3-Oxodecanoyl-[acp] + CO2 + Acyl-carrier protein (R04960, EC 2.3.1.41). Catalysed by 3-oxoacyl-[acyl-carrier-protein] synthase I: fabB.
Step 14: 3-Oxodecanoyl-[acp] <=> (3R)-3-Hydroxydecanoyl-[acyl-carrier protein]. (3R)-3-Hydroxydecanoyl-[acyl-carrier protein] + NADP+ <=> 3-Oxodecanoyl-[acp] + NADPH (R04534, EC 1.1.1.100). Catalysed by 3-oxoacyl-[acyl-carrier protein] reductase: fabG.
Step 15: (3R)-3-Hydroxydecanoyl-[acyl-carrier protein] <=> trans-Dec-2-enoyl-[acp]. (3R)-3-Hydroxydecanoyl-[acyl-carrier protein] <=> trans-Dec-2-enoyl-[acp] + H2O (R04535, EC 4.2.1.59). Catalysed by 3-hydroxyacyl-[acyl-carrier-protein] dehydratase: fabZ.
Step 16: trans-Dec-2-enoyl-[acp] <=> Decanoyl-[acp]. Decanoyl-[acp] + NAD+ <=> trans-Dec-2-enoyl-[acp] + NADH + H+ (R04961, EC 1.3.1.9). Catalysed by enoyl-[acyl-carrier protein] reductase I: fabI. Alternatively: Decanoyl-[acp] + NADP+ <=> trans-Dec-2-enoyl-[acp] + NADPH + H+ (R04962, EC 1.3.1.10). Catalysed by enoyl-[acyl-carrier protein] reductase I: fabI.
Step 17: Decanoyl-[acp] + Malonyl-[acyl-carrier protein] <=> 3-Oxododecanoyl-[acp]. Decanoyl-[acp] + Malonyl-[acyl-carrier protein] <=> 3-Oxododecanoyl-[acp] + CO2 + Acyl-carrier protein (R04963, EC 2.3.1.41). Catalysed by 3-oxoacyl-[acyl-carrier-protein] synthase I: fabB.
Step 18: 3-Oxododecanoyl-[acp] <=> (3R)-3-Hydroxydodecanoyl-[acyl-carrier protein]. (3R)-3-Hydroxydodecanoyl-[acyl-carrier protein] + NADP+ <=> 3-Oxododecanoyl-[acp] + NADPH + H+ (R04964, EC 1.1.1.100). Catalysed by 3-oxoacyl-[acyl-carrier protein] reductase: fabG.
Step 19: (3R)-3-Hydroxydodecanoyl-[acyl-carrier protein] <=> trans-Dodec-2-enoyl-[acp]. (3R)-3-Hydroxydodecanoyl-[acyl-carrier protein] <=> trans-Dodec-2-enoyl-[acp] + H2O (R04965, EC 4.2.1.59). Catalysed by 3-hydroxyacyl-[acyl-carrier-protein] dehydratase: fabZ.
Step 20: trans-Dodec-2-enoyl-[acp] <=> Dodecanoyl-[acyl-carrier protein]. Dodecanoyl-[acyl-carrier protein] + NAD+ <=> trans-Dodec-2-enoyl-[acp] + NADH + H+ (R04724, EC 1.3.1.9). Catalysed by enoyl-[acyl-carrier protein] reductase I: fabI. Alternatively: Dodecanoyl-[acyl-carrier protein] + NADP+ <=> trans-Dodec-2-enoyl-[acp] + NADPH + H+ (R04725, EC 1.3.1.10). Catalysed by enoyl-[acyl-carrier protein] reductase I: fabI.
Step 21: Dodecanoyl-[acyl-carrier protein] + Malonyl-[acyl-carrier protein] <=> 3-Oxotetradecanoyl-[acp]. Dodecanoyl-[acyl-carrier protein] + Malonyl-[acyl-carrier protein] <=> 3-Oxotetradecanoyl-[acp] + CO2 + Acyl-carrier protein (R04726, EC 2.3.1.41). Catalysed by 3-oxoacyl-[acyl-carrier-protein] synthase I: fabB.
Step 22: 3-Oxotetradecanoyl-[acp] <=> (3R)-3-Hydroxytetradecanoyl-[acyl-carrier protein]. (3R)-3-Hydroxytetradecanoyl-[acyl-carrier protein] + NADP+ <=> 3-Oxotetradecanoyl-[acp] + NADPH + H+ (R04566, EC 1.1.1.100). Catalysed by 3-oxoacyl-[acyl-carrier protein] reductase: fabG.
Step 23: (3R)-3-Hydroxytetradecanoyl-[acyl-carrier protein] <=> trans-Tetradec-2-enoyl-[acp]. (3R)-3-Hydroxytetradecanoyl-[acyl-carrier protein] <=> trans-Tetradec-2-enoyl-[acp] + H2O (R04568, EC 4.2.1.59). Catalysed by 3-hydroxyacyl-[acyl-carrier-protein] dehydratase: fabZ.
Step 24: trans-Tetradec-2-enoyl-[acp] <=> Tetradecanoyl-[acp]. Tetradecanoyl-[acp] + NAD+ <=> trans-Tetradec-2-enoyl-[acp] + NADH + H+ (R04966, EC 1.3.1.9). Catalysed by enoyl-[acyl-carrier protein] reductase I: fabI. Alternatively: Tetradecanoyl-[acp] + NADP+ <=> trans-Tetradec-2-enoyl-[acp] + NADPH + H+ (R04967, EC 1.3.1.10). Catalysed by enoyl-[acyl-carrier protein] reductase I: fabI.
Step 25: Tetradecanoyl-[acp] + Malonyl-[acyl-carrier protein] <=> 3-Oxohexadecanoyl-[acp]. Tetradecanoyl-[acp] + Malonyl-[acyl-carrier protein] <=> 3-Oxohexadecanoyl-[acp] + CO2 + Acyl-carrier protein (R04968, EC 2.3.1.41). Catalysed by 3-oxoacyl-[acyl-carrier-protein] synthase I: fabB.
Step 26: 3-Oxohexadecanoyl-[acp] <=> (3R)-3-Hydroxypalmitoyl-[acyl-carrier protein]. (3R)-3-Hydroxypalmitoyl-[acyl-carrier protein] + NADP+ <=> 3-Oxohexadecanoyl-[acp] + NADPH + H+ (R04543, EC 1.1.1.100). Catalysed by 3-oxoacyl-[acyl-carrier protein] reductase: fabG.
Step 27: (3R)-3-Hydroxypalmitoyl-[acyl-carrier protein] <=> trans-Hexadec-2-enoyl-[acp]. (3R)-3-Hydroxypalmitoyl-[acyl-carrier protein] <=> trans-Hexadec-2-enoyl-[acp] + H2O (R04544, EC 4.2.1.59). Catalysed by 3-hydroxyacyl-[acyl-carrier-protein] dehydratase: fabZ.
Step 28: trans-Hexadec-2-enoyl-[acp] <=> Hexadecanoyl-[acp]. Hexadecanoyl-[acp] + NAD+ <=> trans-Hexadec-2-enoyl-[acp] + NADH + H+ (R04969, EC 1.3.1.9). Catalysed by enoyl-[acyl-carrier protein] reductase I: fabI. Alternatively: Hexadecanoyl-[acp] + NADP+ <=> trans-Hexadec-2-enoyl-[acp] + NADPH + H+ (R04970, EC 1.3.1.10). Catalysed by enoyl-[acyl-carrier protein] reductase I: fabI.

Reaction sequence 2:
Step 1: beta-D-Glucose 6-phosphate <=> D-Glucono-1,5-lactone 6-phosphate. beta-D-Glucose 6-phosphate + NADP+ <=> D-Glucono-1,5-lactone 6-phosphate + NADPH + H+ (R02736, EC 1.1.1.363, 1.1.1.49). Catalysed by glucose-6-phosphate 1-dehydrogenase: zwf (BUAP5A_313). Alternatively: beta-D-Glucose 6-phosphate + NAD+ <=> D-Glucono-1,5-lactone 6-phosphate + NADH + H+ (R10907, EC 1.1.1.363). Catalysed by glucose-6-phosphate 1-dehydrogenase: zwf.
Step 2: D-Glucono-1,5-lactone 6-phosphate <=> 6-Phospho-D-gluconate. D-Glucono-1,5-lactone 6-phosphate + H2O <=> 6-Phospho-D-gluconate (R02035, EC 3.1.1.31). Catalysed by 6-phosphogluconolactonase: ybhE (BUAP5A_288).
Step 3: 6-Phospho-D-gluconate <=> D-Ribulose 5-phosphate. 6-Phospho-D-gluconate + NADP+ <=> D-Ribulose 5-phosphate + CO2 + NADPH + H+ (R01528, EC 1.1.1.44). Catalysed by 6-phosphogluconate dehydrogenase: gnd (BUAP5A_105). Alternatively: 6-Phospho-D-gluconate + NAD+ <=> D-Ribulose 5-phosphate + CO2 + NADH + H+ (R10221, EC 1.1.1.343). Catalysed by 6-phosphogluconate dehydrogenase: gnd.
Step 4: D-Ribulose 5-phosphate <=> D-Xylulose 5-phosphate (R01529, EC 5.1.3.1). Catalysed by ribulose-phosphate 3-epimerase: rpe (BUAP5A_530).
Step 5: From the product of step 3: D-Ribulose 5-phosphate <=> D-Ribose 5-phosphate. D-Ribose 5-phosphate <=> D-Ribulose 5-phosphate (R01056, EC 5.3.1.6). Catalysed by ribose 5-phosphate isomerase A: rpiA (BUAP5A_404).
Step 6: D-Ribose 5-phosphate + D-Xylulose 5-phosphate <=> Sedoheptulose 7-phosphate + D-Glyceraldehyde 3-phosphate. Sedoheptulose 7-phosphate + D-Glyceraldehyde 3-phosphate <=> D-Ribose 5-phosphate + D-Xylulose 5-phosphate (R01641, EC 2.2.1.1). Catalysed by transketolase: tktB (BUAP5A_092).
Step 7: Sedoheptulose 7-phosphate + D-Glyceraldehyde 3-phosphate <=> D-Erythrose 4-phosphate + D-Fructose 6-phosphate (R08575, EC 2.2.1.2). Catalysed by transaldolase: talA (BUAP5A_091).
Step 8: D-Erythrose 4-phosphate + D-Xylulose 5-phosphate <=> D-Fructose 6-phosphate + D-Glyceraldehyde 3-phosphate. D-Fructose 6-phosphate + D-Glyceraldehyde 3-phosphate <=> D-Erythrose 4-phosphate + D-Xylulose 5-phosphate (R01067, EC 2.2.1.1). Catalysed by transketolase: tktB.
Step 9: D-Fructose 6-phosphate <=> alpha-D-Glucose 6-phosphate. alpha-D-Glucose 6-phosphate <=> D-Fructose 6-phosphate (R13199, EC 5.3.1.9). Catalysed by glucose-6-phosphate isomerase: pgi (BUAP5A_566).
Step 10: alpha-D-Glucose 6-phosphate <=> beta-D-Glucose 6-phosphate (R02739, EC 5.3.1.9). Catalysed by glucose-6-phosphate isomerase: pgi.

Reaction sequence 3:
Step 1: 5-Phospho-alpha-D-ribose 1-diphosphate <=> 1-(5-Phospho-D-ribosyl)-ATP. 1-(5-Phospho-D-ribosyl)-ATP + Diphosphate <=> ATP + 5-Phospho-alpha-D-ribose 1-diphosphate (R01071, EC 2.4.2.17). Catalysed by ATP phosphoribosyltransferase: hisG (BUAP5A_097).
Step 2: 1-(5-Phospho-D-ribosyl)-ATP <=> Phosphoribosyl-AMP. 1-(5-Phospho-D-ribosyl)-ATP + H2O <=> Phosphoribosyl-AMP + Diphosphate (R04035, EC 3.6.1.31). Catalysed by phosphoribosyl-AMP cyclohydrolase / phosphoribosyl-ATP pyrophosphohydrolase: hisI (BUAP5A_104).
Step 3: Phosphoribosyl-AMP <=> 5-(5-Phospho-D-ribosylaminoformimino)-1-(5-phosphoribosyl)-imidazole-4-carboxamide. Phosphoribosyl-AMP + H2O <=> 5-(5-Phospho-D-ribosylaminoformimino)-1-(5-phosphoribosyl)-imidazole-4-carboxamide (R04037, EC 3.5.4.19). Catalysed by phosphoribosyl-AMP cyclohydrolase / phosphoribosyl-ATP pyrophosphohydrolase: hisI.
Step 4: 5-(5-Phospho-D-ribosylaminoformimino)-1-(5-phosphoribosyl)-imidazole-4-carboxamide <=> N-(5'-Phospho-D-1'-ribulosylformimino)-5-amino-1-(5''-phospho-D-ribosyl)-4-imidazolecarboxamide (R04640, EC 5.3.1.16). Catalysed by phosphoribosylformimino-5-aminoimidazole carboxamide ribotide isomerase: hisA (BUAP5A_102).
Step 5: N-(5'-Phospho-D-1'-ribulosylformimino)-5-amino-1-(5''-phospho-D-ribosyl)-4-imidazolecarboxamide <=> D-erythro-1-(Imidazol-4-yl)glycerol 3-phosphate. N-(5'-Phospho-D-1'-ribulosylformimino)-5-amino-1-(5''-phospho-D-ribosyl)-4-imidazolecarboxamide + L-Glutamine <=> D-erythro-1-(Imidazol-4-yl)glycerol 3-phosphate + 1-(5'-Phosphoribosyl)-5-amino-4-imidazolecarboxamide + L-Glutamate (R04558, EC 4.3.2.10). Catalysed by imidazole glycerol-phosphate synthase subunit HisF: hisF (BUAP5A_103); imidazole glycerol-phosphate synthase subunit HisH: hisH (BUAP5A_101).
Step 6: D-erythro-1-(Imidazol-4-yl)glycerol 3-phosphate <=> 3-(Imidazol-4-yl)-2-oxopropyl phosphate. D-erythro-1-(Imidazol-4-yl)glycerol 3-phosphate <=> 3-(Imidazol-4-yl)-2-oxopropyl phosphate + H2O (R03457, EC 4.2.1.19). Catalysed by imidazoleglycerol-phosphate dehydratase / histidinol-phosphatase: hisB (BUAP5A_100).
Step 7: 3-(Imidazol-4-yl)-2-oxopropyl phosphate <=> L-Histidinol phosphate. L-Histidinol phosphate + 2-Oxoglutarate <=> 3-(Imidazol-4-yl)-2-oxopropyl phosphate + L-Glutamate (R03243, EC 2.6.1.9). Catalysed by histidinol-phosphate aminotransferase: hisC (BUAP5A_099).
Step 8: L-Histidinol phosphate <=> L-Histidinol. L-Histidinol phosphate + H2O <=> L-Histidinol + Orthophosphate (R03013, EC 3.1.3.15). Catalysed by imidazoleglycerol-phosphate dehydratase / histidinol-phosphatase: hisB.
Step 9: L-Histidinol <=> L-Histidinal. L-Histidinol + NAD+ <=> L-Histidinal + NADH + H+ (R03012, EC 1.1.1.23). Catalysed by histidinol dehydrogenase: hisD (BUAP5A_098).
Step 10: L-Histidinal <=> L-Histidine. L-Histidinal + H2O + NAD+ <=> L-Histidine + NADH + H+ (R01163, EC 1.1.1.23). Catalysed by histidinol dehydrogenase: hisD.

Reaction sequence 4:
Step 1: L-Aspartate <=> 4-Phospho-L-aspartate. ATP + L-Aspartate <=> ADP + 4-Phospho-L-aspartate (R00480, EC 2.7.2.4). Catalysed by bifunctional aspartokinase / homoserine dehydrogenase 1: thrA (BUAP5A_191).
Step 2: 4-Phospho-L-aspartate <=> L-Aspartate 4-semialdehyde. L-Aspartate 4-semialdehyde + Orthophosphate + NADP+ <=> 4-Phospho-L-aspartate + NADPH + H+ (R02291, EC 1.2.1.11). Catalysed by aspartate-semialdehyde dehydrogenase: asd (BUAP5A_441).
Step 3: L-Aspartate 4-semialdehyde <=> (2S,4S)-4-Hydroxy-2,3,4,5-tetrahydrodipicolinate. L-Aspartate 4-semialdehyde + Pyruvate <=> (2S,4S)-4-Hydroxy-2,3,4,5-tetrahydrodipicolinate + H2O (R10147, EC 4.3.3.7). Catalysed by 4-hydroxy-tetrahydrodipicolinate synthase: dapA (BUAP5A_094).
Step 4: (2S,4S)-4-Hydroxy-2,3,4,5-tetrahydrodipicolinate <=> 2,3,4,5-Tetrahydrodipicolinate. 2,3,4,5-Tetrahydrodipicolinate + NAD+ + H2O <=> (2S,4S)-4-Hydroxy-2,3,4,5-tetrahydrodipicolinate + NADH + H+ (R04198, EC 1.17.1.8). Catalysed by 4-hydroxy-tetrahydrodipicolinate reductase: dapB (BUAP5A_144). Alternatively: 2,3,4,5-Tetrahydrodipicolinate + NADP+ + H2O <=> (2S,4S)-4-Hydroxy-2,3,4,5-tetrahydrodipicolinate + NADPH + H+ (R04199, EC 1.17.1.8). Catalysed by 4-hydroxy-tetrahydrodipicolinate reductase: dapB.
Step 5: 2,3,4,5-Tetrahydrodipicolinate <=> N-Succinyl-2-L-amino-6-oxoheptanedioate. Succinyl-CoA + 2,3,4,5-Tetrahydrodipicolinate + H2O <=> CoA + N-Succinyl-2-L-amino-6-oxoheptanedioate (R04365, EC 2.3.1.117). Catalysed by 2,3,4,5-tetrahydropyridine-2,6-dicarboxylate N-succinyltransferase: dapD (BUAP5A_224).
Step 6: N-Succinyl-2-L-amino-6-oxoheptanedioate <=> N-Succinyl-LL-2,6-diaminoheptanedioate. N-Succinyl-LL-2,6-diaminoheptanedioate + 2-Oxoglutarate <=> N-Succinyl-2-L-amino-6-oxoheptanedioate + L-Glutamate (R04475, EC 2.6.1.17). Catalysed by acetylornithine/N-succinyldiaminopimelate aminotransferase: argD (BUAP5A_527).
Step 7: N-Succinyl-LL-2,6-diaminoheptanedioate <=> LL-2,6-Diaminoheptanedioate. N-Succinyl-LL-2,6-diaminoheptanedioate + H2O <=> Succinate + LL-2,6-Diaminoheptanedioate (R02734, EC 3.5.1.18). Catalysed by succinyl-diaminopimelate desuccinylase: dapE (BUAP5A_093).
Step 8: LL-2,6-Diaminoheptanedioate <=> meso-2,6-Diaminoheptanedioate (R02735, EC 5.1.1.7). Catalysed by diaminopimelate epimerase: dapF (BUAP5A_582).
Step 9: meso-2,6-Diaminoheptanedioate <=> L-Lysine. meso-2,6-Diaminoheptanedioate <=> L-Lysine + CO2 (R00451, EC 4.1.1.20). Catalysed by diaminopimelate decarboxylase: lysA (BUAP5A_431).

Reaction sequence 5:
Step 1: Phosphoenolpyruvate + D-Erythrose 4-phosphate <=> 2-Dehydro-3-deoxy-D-arabino-heptonate 7-phosphate. Phosphoenolpyruvate + D-Erythrose 4-phosphate + H2O <=> 2-Dehydro-3-deoxy-D-arabino-heptonate 7-phosphate + Orthophosphate (R01826, EC 2.5.1.54). Catalysed by 3-deoxy-7-phosphoheptulonate synthase: aroH (BUAP5A_122).
Step 2: 2-Dehydro-3-deoxy-D-arabino-heptonate 7-phosphate <=> 3-Dehydroquinate. 2-Dehydro-3-deoxy-D-arabino-heptonate 7-phosphate <=> 3-Dehydroquinate + Orthophosphate (R03083, EC 4.2.3.4). Catalysed by 3-dehydroquinate synthase: aroB (BUAP5A_531).
Step 3: 3-Dehydroquinate <=> 3-Dehydroshikimate. 3-Dehydroquinate <=> 3-Dehydroshikimate + H2O (R03084, EC 4.2.1.10). Catalysed by 3-dehydroquinate dehydratase II: aroD (BUAP5A_392).
Step 4: 3-Dehydroshikimate <=> Shikimate. Shikimate + NADP+ <=> 3-Dehydroshikimate + NADPH + H+ (R02413, EC 1.1.1.25). Catalysed by shikimate dehydrogenase: aroE (BUAP5A_486).
Step 5: Shikimate <=> Shikimate 3-phosphate. ATP + Shikimate <=> ADP + Shikimate 3-phosphate (R02412, EC 2.7.1.71). Catalysed by shikimate kinase: aroK (BUAP5A_532).
Step 6: Shikimate 3-phosphate <=> 5-O-(1-Carboxyvinyl)-3-phosphoshikimate. Phosphoenolpyruvate + Shikimate 3-phosphate <=> Orthophosphate + 5-O-(1-Carboxyvinyl)-3-phosphoshikimate (R03460, EC 2.5.1.19). Catalysed by 3-phosphoshikimate 1-carboxyvinyltransferase: aroA (BUAP5A_304).
Step 7: 5-O-(1-Carboxyvinyl)-3-phosphoshikimate <=> Chorismate. 5-O-(1-Carboxyvinyl)-3-phosphoshikimate <=> Chorismate + Orthophosphate (R01714, EC 4.2.3.5). Catalysed by chorismate synthase: aroC (BUAP5A_095).

Reaction sequence 6:
Step 1: D-Fructose 6-phosphate <=> D-Glucosamine 6-phosphate. L-Glutamine + D-Fructose 6-phosphate <=> L-Glutamate + D-Glucosamine 6-phosphate (R00768, EC 2.6.1.16). Catalysed by glutamine---fructose-6-phosphate transaminase (isomerizing): glmS (BUAP5A_026).
Step 2: D-Glucosamine 6-phosphate <=> alpha-D-Glucosamine 1-phosphate. alpha-D-Glucosamine 1-phosphate <=> D-Glucosamine 6-phosphate (R02060, EC 5.4.2.10). Catalysed by phosphoglucosamine mutase: mrsA (BUAP5A_374).
Step 3: alpha-D-Glucosamine 1-phosphate <=> N-Acetyl-alpha-D-glucosamine 1-phosphate. Acetyl-CoA + alpha-D-Glucosamine 1-phosphate <=> CoA + N-Acetyl-alpha-D-glucosamine 1-phosphate (R05332, EC 2.3.1.157). Catalysed by bifunctional UDP-N-acetylglucosamine pyrophosphorylase / glucosamine-1-phosphate N-acetyltransferase: glmU (BUAP5A_027).
Step 4: N-Acetyl-alpha-D-glucosamine 1-phosphate <=> UDP-N-acetyl-alpha-D-glucosamine. UTP + N-Acetyl-alpha-D-glucosamine 1-phosphate <=> Diphosphate + UDP-N-acetyl-alpha-D-glucosamine (R00416, EC 2.7.7.23). Catalysed by bifunctional UDP-N-acetylglucosamine pyrophosphorylase / glucosamine-1-phosphate N-acetyltransferase: glmU.
Step 5: UDP-N-acetyl-alpha-D-glucosamine <=> UDP-N-acetyl-3-(1-carboxyvinyl)-D-glucosamine. Phosphoenolpyruvate + UDP-N-acetyl-alpha-D-glucosamine <=> UDP-N-acetyl-3-(1-carboxyvinyl)-D-glucosamine + Orthophosphate (R00660, EC 2.5.1.7). Catalysed by UDP-N-acetylglucosamine 1-carboxyvinyltransferase: murA (BUAP5A_379).
Step 6: UDP-N-acetyl-3-(1-carboxyvinyl)-D-glucosamine <=> UDP-N-acetylmuramate. UDP-N-acetylmuramate + NAD+ <=> UDP-N-acetyl-3-(1-carboxyvinyl)-D-glucosamine + NADH + H+ (R03191, EC 1.3.1.98). Catalysed by UDP-N-acetylmuramate dehydrogenase: murB (BUAP5A_044). Alternatively: UDP-N-acetylmuramate + NADP+ <=> UDP-N-acetyl-3-(1-carboxyvinyl)-D-glucosamine + NADPH + H+ (R03192, EC 1.3.1.98). Catalysed by UDP-N-acetylmuramate dehydrogenase: murB.

Reaction sequence 7:
Step 1: L-Glutamine <=> Carbamoyl phosphate. 2 ATP + L-Glutamine + HCO3- + H2O <=> 2 ADP + Orthophosphate + L-Glutamate + Carbamoyl phosphate (R00575, EC 6.3.5.5). Catalysed by carbamoyl-phosphate synthase large subunit: carB (BUAP5A_142); carbamoyl-phosphate synthase small subunit: carA (BUAP5A_143).
Step 2: Carbamoyl phosphate <=> N-Carbamoyl-L-aspartate. Carbamoyl phosphate + L-Aspartate <=> Orthophosphate + N-Carbamoyl-L-aspartate (R01397, EC 2.1.3.2). Catalysed by aspartate carbamoyltransferase catalytic subunit: pyrB (BUAP5A_362); aspartate carbamoyltransferase regulatory subunit: pyrI (BUAP5A_363).
Step 3: N-Carbamoyl-L-aspartate <=> (S)-Dihydroorotate. (S)-Dihydroorotate + H2O <=> N-Carbamoyl-L-aspartate (R01993, EC 3.5.2.3). Catalysed by dihydroorotase: pyrC (BUAP5A_328).
Step 4: (S)-Dihydroorotate <=> Orotate. (S)-Dihydroorotate + Quinone <=> Orotate + Hydroquinone (R01868, EC 1.3.5.2). Catalysed by dihydroorotate dehydrogenase: pyrD (BUAP5A_355).
Step 5: Orotate + 5-Phospho-alpha-D-ribose 1-diphosphate <=> Orotidine 5'-phosphate. Orotidine 5'-phosphate + Diphosphate <=> Orotate + 5-Phospho-alpha-D-ribose 1-diphosphate (R01870, EC 2.4.2.10). Catalysed by orotate phosphoribosyltransferase: pyrE (BUAP5A_552).
Step 6: Orotidine 5'-phosphate <=> UMP. Orotidine 5'-phosphate <=> UMP + CO2 (R00965, EC 4.1.1.23). Catalysed by orotidine-5'-phosphate decarboxylase: pyrF (BUAP5A_265).

Reaction sequence 8:
Step 1: Glycerone phosphate <=> D-Glyceraldehyde 3-phosphate. D-Glyceraldehyde 3-phosphate <=> Glycerone phosphate (R01015, EC 5.3.1.1). Catalysed by triosephosphate isomerase (TIM): tpiA (BUAP5A_301).
Step 2: D-Glyceraldehyde 3-phosphate <=> 3-Phospho-D-glyceroyl phosphate. D-Glyceraldehyde 3-phosphate + Orthophosphate + NAD+ <=> 3-Phospho-D-glyceroyl phosphate + NADH + H+ (R01061, EC 1.2.1.12). Catalysed by glyceraldehyde 3-phosphate dehydrogenase (phosphorylating): gapA (BUAP5A_292).
Step 3: 3-Phospho-D-glyceroyl phosphate <=> 3-Phospho-D-glycerate. ATP + 3-Phospho-D-glycerate <=> ADP + 3-Phospho-D-glyceroyl phosphate (R01512, EC 2.7.2.3). Catalysed by phosphoglycerate kinase: pgk (BUAP5A_443).
Step 4: 3-Phospho-D-glycerate <=> 2-Phospho-D-glycerate. 2-Phospho-D-glycerate <=> 3-Phospho-D-glycerate (R01518, EC 5.4.2.11). Catalysed by 2,3-bisphosphoglycerate-dependent phosphoglycerate mutase: gpmA (BUAP5A_298).
Step 5: 2-Phospho-D-glycerate <=> Phosphoenolpyruvate. 2-Phospho-D-glycerate <=> Phosphoenolpyruvate + H2O (R00658, EC 4.2.1.11). Catalysed by enolase 1/2/3: eno (BUAP5A_410).
Step 6: Phosphoenolpyruvate <=> Pyruvate. ATP + Pyruvate <=> ADP + Phosphoenolpyruvate (R00200, EC 2.7.1.40). Catalysed by pyruvate kinase: pykA (BUAP5A_312).

Reaction sequence 9:
Step 1: L-Aspartate <=> 4-Phospho-L-aspartate. Reaction R00480 (thrA), as in step 1 of reaction sequence 4.
Step 2: 4-Phospho-L-aspartate <=> L-Aspartate 4-semialdehyde. Reaction R02291 (asd), as in step 2 of reaction sequence 4.
Step 3: L-Aspartate 4-semialdehyde <=> L-Homoserine. L-Homoserine + NAD+ <=> L-Aspartate 4-semialdehyde + NADH + H+ (R01773, EC 1.1.1.3). Catalysed by bifunctional aspartokinase / homoserine dehydrogenase 1: thrA. Alternatively: L-Homoserine + NADP+ <=> L-Aspartate 4-semialdehyde + NADPH + H+ (R01775, EC 1.1.1.3). Catalysed by bifunctional aspartokinase / homoserine dehydrogenase 1: thrA.
Step 4: L-Homoserine <=> O-Phospho-L-homoserine. ATP + L-Homoserine <=> ADP + O-Phospho-L-homoserine (R01771, EC 2.7.1.39). Catalysed by homoserine kinase: thrB (BUAP5A_190).
Step 5: O-Phospho-L-homoserine <=> L-Threonine. O-Phospho-L-homoserine + H2O <=> L-Threonine + Orthophosphate (R01466, EC 4.2.3.1). Catalysed by threonine synthase: thrC (BUAP5A_189).

Reaction sequence 10:
Step 1: L-Glutamate <=> N-Acetyl-L-glutamate. Acetyl-CoA + L-Glutamate <=> CoA + N-Acetyl-L-glutamate (R00259, EC 2.3.1.1). Catalysed by amino-acid N-acetyltransferase: argA (BUAP5A_449).
Step 2: N-Acetyl-L-glutamate <=> N-Acetyl-L-glutamate 5-phosphate. ATP + N-Acetyl-L-glutamate <=> ADP + N-Acetyl-L-glutamate 5-phosphate (R02649, EC 2.7.2.8). Catalysed by acetylglutamate kinase: argB (BUAP5A_048).
Step 3: N-Acetyl-L-glutamate 5-phosphate <=> N-Acetyl-L-glutamate 5-semialdehyde. N-Acetyl-L-glutamate 5-semialdehyde + Orthophosphate + NADP+ <=> N-Acetyl-L-glutamate 5-phosphate + NADPH + H+ (R03443, EC 1.2.1.38). Catalysed by N-acetyl-gamma-glutamyl-phosphate reductase: argC (BUAP5A_047).
Step 4: N-Acetyl-L-glutamate 5-semialdehyde <=> N-Acetylornithine. N-Acetylornithine + 2-Oxoglutarate <=> N-Acetyl-L-glutamate 5-semialdehyde + L-Glutamate (R02283, EC 2.6.1.11). Catalysed by acetylornithine/N-succinyldiaminopimelate aminotransferase: argD.
Step 5: N-Acetylornithine <=> L-Ornithine. N-Acetylornithine + H2O <=> Acetate + L-Ornithine (R00669, EC 3.5.1.16). Catalysed by acetylornithine deacetylase: argE (BUAP5A_046).

Reaction sequence 11:
Step 1: Sulfate <=> Adenylyl sulfate. ATP + Sulfate <=> Diphosphate + Adenylyl sulfate (R00529, EC 2.7.7.4). Catalysed by sulfate adenylyltransferase subunit 1: cysN (BUAP5A_416); sulfate adenylyltransferase subunit 2: cysD (BUAP5A_417).
Step 2: Adenylyl sulfate <=> 3'-Phosphoadenylyl sulfate. ATP + Adenylyl sulfate <=> ADP + 3'-Phosphoadenylyl sulfate (R00509, EC 2.7.1.25). Catalysed by adenylylsulfate kinase: cysC (BUAP5A_415).
Step 3: 3'-Phosphoadenylyl sulfate <=> Sulfite. Thioredoxin + 3'-Phosphoadenylyl sulfate <=> Thioredoxin disulfide + Sulfite + Adenosine 3',5'-bisphosphate (R02021, EC 1.8.4.8). Catalysed by phosphoadenosine phosphosulfate reductase: cysH (BUAP5A_419).
Step 4: Sulfite <=> Hydrogen sulfide. Hydrogen sulfide + 3 NADP+ + 3 H2O <=> Sulfite + 3 NADPH + 3 H+ (R00858, EC 1.8.1.2). Catalysed by sulfite reductase (NADPH) flavoprotein alpha-component: cysJ (BUAP5A_421); sulfite reductase (NADPH) hemoprotein beta-component: cysI (BUAP5A_420).

Reaction sequence 12:
Step 1: Octanoyl-[acp] <=> [Lipoyl-carrier protein E2]-N6-octanoyl-L-lysine. Octanoyl-[acp] + Lipoyl-carrier protein E2 <=> [Lipoyl-carrier protein E2]-N6-octanoyl-L-lysine + Acyl-carrier protein (R12427, EC 2.3.1.181). Catalysed by lipoyl(octanoyl) transferase: lipB (BUAP5A_263).
Step 2: [Lipoyl-carrier protein E2]-N6-octanoyl-L-lysine <=> Enzyme N6-(dihydrolipoyl)lysine. [Lipoyl-carrier protein E2]-N6-octanoyl-L-lysine + [Fe-S] cluster scaffold protein carrying a [4Fe-4S]2+ cluster + 2 S-Adenosyl-L-methionine + 2 Reduced [2Fe-2S] ferredoxin + 8 H+ <=> Enzyme N6-(dihydrolipoyl)lysine + [Fe-S] cluster scaffold protein + 2 Hydrogen sulfide + 4 Fe2+ + 2 L-Methionine + 2 5'-Deoxyadenosine + 2 Oxidized [2Fe-2S] ferredoxin (R12423, EC 2.8.1.8). Catalysed by lipoyl synthase: lipA (BUAP5A_264).
Step 3: From the substrate of step 1: Octanoyl-[acp] <=> [Glycine cleavage system H]-N6-octanoyl-L-lysine. Octanoyl-[acp] + Glycine cleavage system H <=> [Glycine cleavage system H]-N6-octanoyl-L-lysine + Acyl-carrier protein (R12428, EC 2.3.1.181). Catalysed by lipoyl(octanoyl) transferase: lipB.

The pathway described above: Metabolic pathways - Buchnera aphidicola 5A (Acyrthosiphon pisum)
KEGG pathway bap01100
Class: Pathway map
